mycobacterial sulfolipid biosynthesis in an organism or community that the file does not name
Subsystem of Pelethosoma_sp944332155_corn_gapFilled_adapted (ParkinsonLab/Chicken_microbiome), a genome-scale metabolic model of an organism or community that the file does not name. It holds 6 reactions and 1 gene.

1. Dodecanoyl-[acyl-carrier-protein] hydrolase, EC 3.1.2.21
   H2O + Dodecanoyl-ACP -> H+ + ACP + ddca  (cytosol)
   Genes: k141_98_2178_301
   KEGG R04014; MetaNetX MNXR108591

2. fatty-acyl-ACP hydrolase, EC 3.1.2.14
   H2O + Decanoyl-ACP -> H+ + ACP + Decanoate  (cytosol)
   KEGG R08158; MetaNetX MNXR111735

3. fatty-acyl-ACP hydrolase, EC 3.1.2.14
   H2O + Myristoyl-ACP -> H+ + ACP + Myristic acid  (cytosol)
   KEGG R08159; MetaNetX MNXR111736

4. fatty-acyl-ACP hydrolase, EC 3.1.2.14
   H2O + Octanoyl-ACP -> H+ + ACP + octanoate  (cytosol)
   KEGG R08157; MetaNetX MNXR111734

5. fatty-acyl-ACP hydrolase, EC 3.1.2.14
   H2O + Octadecanoyl-ACP -> H+ + ACP + ocdca  (cytosol)

6. RXN-9548, EC 3.1.2.14
   H2O + Stearoyl-[acyl-carrier protein] -> H+ + ACP + ocdca  (cytosol)